Vitamin B12 and protoheme metabolism in an organism or community that the file does not name
Subsystem of SRR9220164.asm1 (Gibbons-Lab/2021_microbiome_course_data), a genome-scale metabolic model of an organism or community that the file does not name. It holds 3 reactions and 2 genes.
The model file names no subsystems; reactions are grouped by the subsystem or pathway that their identifiers have in BiGG, VMH, KEGG or MetaCyc, so a group may be only a fragment of its pathway.

1. GDOCBIK
   Adenosyl cobinamide + GTP ⇌ Adenosyl cobinamide phosphate + GDP + H+  (cytosol)
   Genes: k141_15_2

2. SAMU3
   S-Adenosyl-L-methionine + 7 H+ + Uroporphyrinogen III → S-Adenosyl-L-homocysteine + Precorrin-1  (cytosol)
   Genes: k141_111_31

3. ALMPC
   S-Adenosyl-L-methionine + Precorrin-1 → S-Adenosyl-L-homocysteine + Dihydrosirohydrochlorin + 8 H+  (cytosol)
   Genes: k141_111_31

Genes: k141_111_31, k141_15_2